thiazole component of thiamine diphosphate biosynthesis I in an organism or community that the file does not name
Subsystem of GCA_010669225.1 (dienerlab/2026_strain_course), a genome-scale metabolic model of an organism or community that the file does not name. It holds 5 reactions and 4 genes.

1. 1-Deoxy-D-xylulose-5-phosphate pyruvate-lyase (carboxylating), EC 2.2.1.7
   H+ + Pyruvate + Glyceraldehyde3-phosphate => CO2 + 1-deoxy-D-xylulose5-phosphate  (cytosol)
   Genes: CP048627_1_1262

2. thiazole synthase, EC 2.8.1.10
   1-deoxy-D-xylulose5-phosphate + C-terminal Gly-NH-CH(2)-C(O)SH residue + Iminoglycine => 2 H2O + (2R,5Z)-4-methyl-5-[2-(phosphonatooxy)ethylidene]-2,5-dihydro-1,3-thiazole-2-carboxylate + C-terminal Gly-Gly residue  (cytosol)
   Genes: CP048627_1_1238

3. 2-iminoacetate synthase, EC 4.1.99.19
   S-Adenosyl-L-methionine + NADPH + L-Tyrosine => H+ + L-Methionine + NADP + p-Cresol + 5'-Deoxyadenosine + Iminoglycine  (cytosol)
   Genes: CP048627_1_1239

4. RXN-9787, EC 2.8.1.7
   L-Cysteine + a [ThiI sulfur-carrier protein]-L-cysteine => L-Alanine + a ThiI persulfide  (cytosol)
   Genes: CP048627_1_1516

5. RXN-9788, EC 2.8.1.7
   2 Reducedferredoxin + a ThiI persulfide + Adenylated-ThiS-Proteins => AMP + 2 Oxidizedferredoxin + a [ThiI sulfur-carrier protein]-L-cysteine + C-terminal Gly-NH-CH(2)-C(O)SH residue  (cytosol)
   Genes: CP048627_1_1516

Genes: CP048627_1_1262, CP048627_1_1516, CP048627_1_1238, CP048627_1_1239